AGORA2 Escherichia coli 5905: Peptide metabolism
Organism: Escherichia coli 5905
18 reactions and 11 genes.

reaction | equation | compartment | EC | gene rule | PMID
ALAASP1c: Hydrolysis of L-alanyl-L-aspartate | L-alanyl-L-aspartate + H2O <-> L-alanine + L-aspartate | cytosol | 3.4.11.23 | (BE22_RS23495 or WP_001018194.1) or BE22_RS24860 or BE22_RS09325 or BE22_RS19135 or BE22_RS23040 or (BE22_RS32620 or BE22_RS32625) or (BE22_RS08555 or WP_000133587.1) or (BE22_RS32625 or BE22_RS24670 or BE22_RS32620) | -
ALAGLN1c: Hydrolysis of L-alanyl-L-glutamine | L-alanyl-L-glutamine + H2O <-> L-alanine + L-glutamine | cytosol | 3.4.11.23 | (BE22_RS23495 or WP_001018194.1) or BE22_RS24860 or BE22_RS09325 or BE22_RS19135 or BE22_RS23040 or (BE22_RS32625 or BE22_RS32620) or (BE22_RS08555 or WP_000133587.1) or (BE22_RS32625 or BE22_RS32620 or BE22_RS24670) | -
ALAGLU1c: Hydrolysis of L-alanyl-L-glutamate | L-alanyl-L-glutamate + H2O <-> L-alanine + L-glutamate | cytosol | 3.4.11.23 | (WP_001018194.1 or BE22_RS23495) or BE22_RS24860 or BE22_RS09325 or BE22_RS19135 or BE22_RS23040 or (BE22_RS32620 or BE22_RS32625) or (BE22_RS08555 or WP_000133587.1) or (BE22_RS32620 or BE22_RS24670 or BE22_RS32625) | -
ALAGLY1c: Hydrolysis of L-alanylglycine | L-alanylglycine + H2O <-> L-alanine + Glycine | cytosol | 3.4.11.23 | (WP_001018194.1 or BE22_RS23495) or BE22_RS24860 or BE22_RS09325 or BE22_RS19135 or BE22_RS23040 or (BE22_RS32620 or BE22_RS32625) or (WP_000133587.1 or BE22_RS08555) or (BE22_RS24670 or BE22_RS32620 or BE22_RS32625) | -
ALAHIS1c: Hydrolysis of L-alanyl-L-histidine | L-alanyl-L-histidine + H2O <-> L-alanine + L-histidine | cytosol | 3.4.11.23 | (BE22_RS23495 or WP_001018194.1) or BE22_RS24860 or BE22_RS09325 or BE22_RS19135 or BE22_RS23040 or (BE22_RS32620 or BE22_RS32625) or (BE22_RS08555 or WP_000133587.1) or (BE22_RS32625 or BE22_RS24670 or BE22_RS32620) | -
ALALEU1c: Hydrolysis of L-alanyl-L-leucine | L-alanyl-L-leucine + H2O <-> L-alanine + L-leucine | cytosol | 3.4.11.23 | (BE22_RS23495 or WP_001018194.1) or BE22_RS24860 or BE22_RS09325 or BE22_RS19135 or BE22_RS23040 or (BE22_RS32620 or BE22_RS32625) or (BE22_RS08555 or WP_000133587.1) or (BE22_RS24670 or BE22_RS32620 or BE22_RS32625) | -
ALATHR1c: Hydrolysis of L-alanyl-L-threonine | L-alanyl-L-threonine + H2O <-> L-alanine + L-threonine | cytosol | 3.4.11.23 | (BE22_RS23495 or WP_001018194.1) or BE22_RS24860 or BE22_RS09325 or BE22_RS19135 or BE22_RS23040 or (BE22_RS32625 or BE22_RS32620) or (BE22_RS08555 or WP_000133587.1) or (BE22_RS32620 or BE22_RS24670 or BE22_RS32625) | -
METALA1c: Hydrolysis of L-methionyl-L-alanine | H2O + L-methionyl-L-alanine <-> L-alanine + L-methionine | cytosol | 3.4.11.23 | (WP_001018194.1 or BE22_RS23495) or BE22_RS24860 or BE22_RS09325 or BE22_RS19135 or BE22_RS23040 or (BE22_RS32625 or BE22_RS32620) or (BE22_RS08555 or WP_000133587.1) or (BE22_RS32620 or BE22_RS24670 or BE22_RS32625) | -
GLYMET1c: Hydrolysis of Glycyl-L-methionine | Glycyl-L-methionine + H2O <-> Glycine + L-methionine | cytosol | 3.4.11.23 | (BE22_RS23495 or WP_001018194.1) or BE22_RS24860 or BE22_RS09325 or BE22_RS19135 or BE22_RS23040 or (BE22_RS32620 or BE22_RS32625) or (BE22_RS08555 or WP_000133587.1) or (BE22_RS32620 or BE22_RS24670 or BE22_RS32625) | -
GLYASN1c: Hydrolysis of Glycyl-L-asparagine | Glycyl-L-asparagine + H2O <-> L-asparagine + Glycine | cytosol | 3.4.11.23 | (WP_001018194.1 or BE22_RS23495) or BE22_RS24860 or BE22_RS09325 or BE22_RS19135 or BE22_RS23040 or (BE22_RS32625 or BE22_RS32620) or (BE22_RS08555 or WP_000133587.1) or (BE22_RS32620 or BE22_RS24670 or BE22_RS32625) | -
GLYASP1c: Hydrolysis of Glycyl-L-aspartate | Glycyl-L-aspartate + H2O <-> L-aspartate + Glycine | cytosol | 3.4.11.23 | (BE22_RS23495 or WP_001018194.1) or BE22_RS24860 or BE22_RS09325 or BE22_RS19135 or BE22_RS23040 or (BE22_RS32620 or BE22_RS32625) or (WP_000133587.1 or BE22_RS08555) or (BE22_RS32620 or BE22_RS24670 or BE22_RS32625) | -
GLYGLN1c: Hydrolysis of Glycyl-L-glutamine | Glycyl-L-glutamine + H2O <-> L-glutamine + Glycine | cytosol | 3.4.11.23 | (WP_001018194.1 or BE22_RS23495) or BE22_RS24860 or BE22_RS09325 or BE22_RS19135 or BE22_RS23040 or (BE22_RS32625 or BE22_RS32620) or (BE22_RS08555 or WP_000133587.1) or (BE22_RS32625 or BE22_RS32620 or BE22_RS24670) | -
GLYGLU1c: Hydrolysis of Glycyl-L-glutamate | Glycyl-L-glutamate + H2O <-> L-glutamate + Glycine | cytosol | 3.4.11.23 | (BE22_RS23495 or WP_001018194.1) or BE22_RS24860 or BE22_RS09325 or BE22_RS19135 or BE22_RS23040 or (BE22_RS32625 or BE22_RS32620) or (WP_000133587.1 or BE22_RS08555) or (BE22_RS32625 or BE22_RS24670 or BE22_RS32620) | -
GLYLEUHYDROc: Hydrolysis of Glycylleucine | Glycylleucine + H2O <-> Glycine + L-leucine | cytosol | 3.4.11.2 | (BE22_RS23495 or WP_001018194.1) or BE22_RS24860 or BE22_RS09325 or BE22_RS19135 or BE22_RS23040 or (BE22_RS32620 or BE22_RS32625) or (BE22_RS08555 or WP_000133587.1) or (BE22_RS32620 or BE22_RS24670 or BE22_RS32625) | -
GLYPHEHYc: Hydrolysis of Glycylphenylalanine | Glycylphenylalanine + H2O <-> Glycine + L-phenylalanine | cytosol | 3.4.11.2 | (WP_001018194.1 or BE22_RS23495) or BE22_RS24860 or BE22_RS09325 or BE22_RS19135 or BE22_RS23040 or (BE22_RS32620 or BE22_RS32625) or (WP_000133587.1 or BE22_RS08555) or (BE22_RS32620 or BE22_RS24670 or BE22_RS32625) | -
GLYPROPRO1c: Hydrolysis of Prolylglycine | Glycylproline + H2O <-> Glycine + L-proline | cytosol | 3.4.13.18 | (BE22_RS23495 or WP_001018194.1) or BE22_RS24860 or BE22_RS09325 or BE22_RS19135 or BE22_RS23040 or (BE22_RS32625 or BE22_RS32620) or (BE22_RS08555 or WP_000133587.1) or (BE22_RS24670 or BE22_RS32620 or BE22_RS32625) | -
GLYTYR1c: Hydrolysis of Glycyl-L-tyrosine | Glycyl-L-tyrosine + H2O <-> Glycine + L-tyrosine | cytosol | 3.4.11.23 | (BE22_RS23495 or WP_001018194.1) or BE22_RS24860 or BE22_RS09325 or BE22_RS19135 or BE22_RS23040 or (BE22_RS32625 or BE22_RS32620) or (WP_000133587.1 or BE22_RS08555) or (BE22_RS32625 or BE22_RS24670 or BE22_RS32620) | -
AMPTASEGC: Gly-Cys aminopeptidase | Gly-Cys + H2O -> L-cysteine + Glycine | cytosol | - | (WP_001018194.1 or BE22_RS23495) or BE22_RS24860 or BE22_RS09325 or BE22_RS19135 or BE22_RS23040 or (BE22_RS32620 or BE22_RS32625) or (WP_000133587.1 or BE22_RS08555) or (BE22_RS24670 or BE22_RS32620 or BE22_RS32625) | -